Dorea_longicatena (ChildrenGutMicrobialGEMs): Reactions with no subsystem (part 3 of 3)
Organism: Dorea longicatena
434 reactions.

- TTP + NAD ⇌ NADP + dTDP in the cyrosol. NAD kinase (dTTP) (EC 2.7.1.23), no gene assigned.
- ATP [cyrosol] + H2O [cyrosol] + Glycerol-3-phosphate [extracellular] → H+ [cyrosol] + ADP [cyrosol] + Glycerol-3-phosphate [cyrosol] + Phosphate [cyrosol]. sn-Glycerol ABC transport (EC 3.6.3.20), no gene assigned.
- H+ [extracellular] + K+ [cyrosol] ⇌ H+ [cyrosol] + K+ [extracellular]. potassium transport out via proton antiport (EC 2.A.37.-.-), no gene assigned.
- H2S2O3 + trdrd + O-Acetyl-L-serine → Acetate + trdox + Sulfite + L-Cysteine in the cyrosol. cysteine synthase (Thiosulfate) (EC 2.5.1.47), no gene assigned.
- H2O + 2-Acyl-sn-glycero-3-phosphoethanolamine tetradec-7-enoyl → H+ + Glycerophosphoethanolamine + tetradecenoate in the cyrosol. Lysophospholipase L2 (2-acylglycerophosphoethanolamine, n-C14:1) (EC 3.1.1.5), no gene assigned.
- H+ + ATP + CoA + fa3 → PPi + AMP + fa3coa in the cyrosol. FACOAL150(ISO) (EC 6.2.1.3), no gene assigned.
- ATP + Undecaprenyl-diphospho-N-acetylmuramoyl--N-acetylglucosamine-L-ala-D-glu-meso-2-6-diaminopimeloyl-D-ala-D-ala + NH3 → H+ + ADP + Phosphate + Undecaprenyl-diphospho-N-acetylmuramoyl-(N-acetylglucosamine)-L-alanyl-D-glutaminyl-meso-2,6-diaminopimeloyl-D-alanyl-D-alanine in the cyrosol. Undecaprenyl-diphospho-N-acetylmuramoyl-(N-acetylglucosamine)- (EC 6.3.1.2), no gene assigned.
- H2O + DKDI → H+ + DKH in the cyrosol. rxn03931 (EC 3.7.1.-), no gene assigned.
- ATP + DKH ⇌ ADP + DKHP in the cyrosol. ATP:5-dehydro-2-deoxy-D-gluconate 6-phosphotransferase (EC 2.7.1.92), no gene assigned.
- H2O + 2-Acyl-sn-glycero-3-phosphoglycerol tetradec-7-enoyl → H+ + Glycerophosphoglycerol + tetradecenoate in the cyrosol. Lysophospholipase L2 (2-acylglycerophosphoglycerol, n-C14:1) (EC 3.1.1.5), no gene assigned.
- H2O + GTP → H+ + Formate + 7,8-Dihydroneopterin 3'-triphosphate in the cyrosol. GTP 7,8-8,9-dihydrolase (EC 3.5.4.16), no gene assigned.
- H+ [extracellular] + Formate [extracellular] ⇌ H+ [cyrosol] + Formate [cyrosol]. formate transport in via proton symport, no gene assigned.
- H+ + Formate → CO2 + H2 in the cyrosol. Formate-hydrogen lyase, encoded by unknown gene.
- H+ + Malonyl-acyl-carrierprotein- + 6-methyl-heptanoyl-ACP → CO2 + ACP + 8-methyl-3-oxo-nonanoyl-ACP in the cyrosol. 6-methyl-heptanoyl-ACP:malonyl-[acyl-carrier-protein] C-acyltransferase (decarboxylating) (EC 2.3.1.0), no gene assigned.
- H+ + NADPH + 8-methyl-3-oxo-nonanoyl-ACP ⇌ NADP + 8-methyl-3-hydroxy-nonanoyl-ACP in the cyrosol. 8-methyl-3-oxo-nonanoyl-ACP:NADP+ oxidoreductase (EC 1.1.1.0), no gene assigned.
- H+ [extracellular] + XAN [extracellular] ⇌ H+ [cyrosol] + XAN [cyrosol]. Xanthine ion-coupled transport (EC 2.A.40.-.-), no gene assigned.
- H+ + Malonyl-acyl-carrierprotein- + 8-methyl-nonanoyl-ACP → CO2 + ACP + 10-methyl-3-oxo-undecanoyl-ACP in the cyrosol. 8-methyl-nonanoyl-ACP:malonyl-[acyl-carrier-protein] C-acyltransferase (decarboxylating) (EC 2.3.1.0), no gene assigned.
- H+ + NADPH + 10-methyl-3-oxo-undecanoyl-ACP ⇌ NADP + 10-methyl-3-hydroxy-undecanoyl-ACP in the cyrosol. 10-methyl-3-oxo-undecanoyl-ACP:NADP+ oxidoreductase (EC 1.1.1.0), no gene assigned.
- 2.5 H+ [cyrosol] + 0.5 O2 [cyrosol] + Ubiquinol-8 [cyrosol] → H2O [cyrosol] + 2.5 H+ [extracellular] + Ubiquinone-8 [cyrosol]. cytochrome oxidase bo3 (ubiquinol-8: 2.5 protons), no gene assigned.
- ALCTT ⇌ 2-Oxo-3-hydroxyisovalerate in the cyrosol. 2-Acetolactate methylmutase (EC 1.1.1.86), no gene assigned.
- ATP [cyrosol] + H2O [cyrosol] + L-Cysteine [extracellular] → H+ [cyrosol] + ADP [cyrosol] + Phosphate [cyrosol] + L-Cysteine [cyrosol]. Cysteine uptake (EC 3.6.3.21), no gene assigned.
- Na+ [extracellular] + L-Proline [extracellular] ⇌ Na+ [cyrosol] + L-Proline [cyrosol]. Na+:proline symport, no gene assigned.
- H+ + ATP + CoA + fa6 → PPi + AMP + fa6coa in the cyrosol. FACOAL160(ISO) (EC 6.2.1.3), no gene assigned.
- H+ [extracellular] + chromate [cyrosol] ⇌ H+ [cyrosol] + chromate [extracellular]. chromate transport out via proton antiport (EC 2.A.51.-.-), no gene assigned.
- ATP [cyrosol] + H2O [cyrosol] + Maltohexaose [extracellular] → H+ [cyrosol] + ADP [cyrosol] + Phosphate [cyrosol] + Maltohexaose [cyrosol]. maltohexaose transport via ABC system, no gene assigned.
- Isopentenyldiphosphate + Geranylgeranyl diphosphate → PPi + pendp in the cyrosol. GGTT (EC 2.5.1.81), no gene assigned.
- Isopentenyldiphosphate + pendp → PPi + all-trans-Hexaprenyl diphosphate in the cyrosol. PPTT (EC 2.5.1.-), no gene assigned.
- Isopentenyldiphosphate + all-trans-Hexaprenyl diphosphate → all-trans-Heptaprenyl diphosphate + PPi in the cyrosol. trans-hexaprenyltranstransferase (EC 2.5.1.-), no gene assigned.
- Isopentenyldiphosphate + all-trans-Heptaprenyl diphosphate → Farnesylfarnesylgeraniol + PPi in the cyrosol. rxn12008 (EC 2.5.1.-), no gene assigned.
- Farnesylfarnesylgeraniol + H+ + 1-4-Dihydroxy-2-naphthoate → PPi + CO2 + 2-Demethylmenaquinol 8 in the cyrosol. 1,4-dihydroxy-2-naphthoate octaprenyltransferase (EC 2.5.1.74), encoded by unknown gene.
- Fumarate + 2-Demethylmenaquinol 8 ⇌ Succinate + 2-Demethylmenaquinone 8 in the cyrosol. fumarate reductase (EC 1.3.99.1), no gene assigned.
- Fumarate + Menaquinol 8 ⇌ Succinate + Menaquinone 8 in the cyrosol. fumarate reductase (EC 1.3.99.1), no gene assigned.
- Succinate + Ubiquinone-8 ⇌ Fumarate + Ubiquinol-8 in the cyrosol. succinate dehydrogenase (irreversible) (EC 1.3.5.1), no gene assigned.
- 3 Fumarate + ProtoporphyrinogenIX → 3 Succinate + Protoporphyrin in the cyrosol. protoporphyrinogen oxidase (anaerobic) (EC 1.3.3.4), encoded by unknown gene.
- Menaquinone 8 + L-Lactate → Menaquinol 8 + Pyruvate in the cyrosol. L-Lactate dehydrogenase (menaquinone) (EC 1.1.2.3), no gene assigned.
- Menaquinone 8 + S-Dihydroorotate → Menaquinol 8 + Orotate in the cyrosol. dihydroorotic acid (menaquinone-8) (EC 1.3.3.1), no gene assigned.
- S-Adenosyl-L-methionine + 2-Demethylmenaquinone 8 → H+ + Menaquinone 8 + S-Adenosyl-homocysteine in the cyrosol. S-adenosylmethione:2-demethylmenaquinone methyltransferase, encoded by unknown gene.
- S-Adenosyl-L-methionine + Cobalt-precorrin 2 ⇌ H+ + S-Adenosyl-homocysteine + Cobalt-precorrin 3 in the cyrosol. S-adenosyl-L-methionine:cobalt-factor-II C20-methyltransferase (EC 2.1.1.151), no gene assigned.
- NAD + Dihydrolipoamide ⇌ H+ + NADH + Lipoamide in the cyrosol. Dihydrolipoamide:NAD+ oxidoreductase (EC 1.8.1.4), no gene assigned.
- trdrd + H2O2 → 2 H2O + trdox in the cyrosol. hydrogen peroxide reductase (thioredoxin) (EC 1.11.1.-), no gene assigned.
- H+ [extracellular] + Xylose [extracellular] ⇌ H+ [cyrosol] + Xylose [cyrosol]. D-xylose transport in via proton symport, no gene assigned.
- 3 Na+ [extracellular] + Phosphate [extracellular] ⇌ Phosphate [cyrosol] + 3 Na+ [cyrosol]. PIt8 (EC 2.A.58.-.-), no gene assigned.
- ATP [cyrosol] + H2O [cyrosol] + D-Glucose [extracellular] → H+ [cyrosol] + ADP [cyrosol] + Phosphate [cyrosol] + D-Glucose [cyrosol]. D-Glucose-ABC transport (EC 7.5.2.-), no gene assigned.
- H+ + ATP + CoA + fa11 → PPi + AMP + fa11coa in the cyrosol. FACOAL170(ISO) (EC 6.2.1.3), no gene assigned.
- NH3 [extracellular] ⇌ NH3 [cyrosol]. Ammonia transport via diffusion, no gene assigned.
- ATP [cyrosol] + H2O [cyrosol] + L-Arabinose [extracellular] → H+ [cyrosol] + ADP [cyrosol] + Phosphate [cyrosol] + L-Arabinose [cyrosol]. L-Arabinose-ABC transport, no gene assigned.
- ATP [cyrosol] + H2O [cyrosol] + L-Glutamine [extracellular] → H+ [cyrosol] + ADP [cyrosol] + Phosphate [cyrosol] + L-Glutamine [cyrosol]. L-Glutamine-ABC transport (EC 3.6.3.21), no gene assigned.
- H2O + ADPribose → ribose-5-phosphate + AMP in the cyrosol. ADPribose ribophosphohydrolase (EC 3.6.1.-), no gene assigned.
- H+ [extracellular] + HYXN [extracellular] ⇌ H+ [cyrosol] + HYXN [cyrosol]. Hypoxanthine ion-coupled transport, no gene assigned.
- ADP [cyrosol] + 4 H+ [extracellular] + Phosphate [cyrosol] ⇌ 3 H+ [cyrosol] + ATP [cyrosol] + H2O [cyrosol]. ATP synthase (four protons for one ATP) (EC 3.6.3.14), no gene assigned.
- ATP + Sedoheptulose7-phosphate ⇌ ADP + Sedoheptulose 1,7-bisphosphate in the cyrosol. ATP:Sedoheptulose 7-phosphate 1-phosphotransferase (EC 2.7.1.11), no gene assigned.
- Ubiquinone-8 + L-Lactate → Pyruvate + Ubiquinol-8 in the cyrosol. L-Lactate dehydrogenase (ubiquinone) (EC 1.1.2.3), no gene assigned.
- ATP [cyrosol] + H2O [cyrosol] + Fe2+ [extracellular] → H+ [cyrosol] + ADP [cyrosol] + Phosphate [cyrosol] + Fe2+ [cyrosol]. iron (II) transport via ABC system, no gene assigned.
- H+ + Malonyl-acyl-carrierprotein- + 4-methyl-pentanoyl-ACP → CO2 + ACP + 6-methyl-3-oxo-heptanoyl-ACP in the cyrosol. 4-methyl-pentanoyl-ACP:malonyl-[acyl-carrier-protein] C-acyltransferase (decarboxylating) (EC 2.3.1.0), no gene assigned.
- H+ + NADPH + 6-methyl-3-oxo-heptanoyl-ACP ⇌ NADP + 6-methyl-3-hydroxy-heptanoyl-ACP in the cyrosol. 6-methyl-3-oxo-heptanoyl-ACP:NADP+ oxidoreductase (EC 1.1.1.0), no gene assigned.
- H+ + ATP + CoA + fa1 → PPi + AMP + fa1coa in the cyrosol. FACOAL140(ISO) (EC 6.2.1.3), no gene assigned.
- Cl- [extracellular] ⇌ Cl- [cyrosol]. chlorideion transport out via diffusion, no gene assigned.
- ATP [cyrosol] + H2O [cyrosol] + BIOT [extracellular] → H+ [cyrosol] + ADP [cyrosol] + Phosphate [cyrosol] + BIOT [cyrosol]. Biotin ABC transporter, no gene assigned.
- H+ [extracellular] + Mn2+ [extracellular] → H+ [cyrosol] + Mn2+ [cyrosol]. manganese transport in via proton symport (EC 2.A.55.-.-), no gene assigned.
- 2 H2O + Arabinan → 3 L-Arabinose in the cyrosol. alpha-N-arabinofuranosidase (EC 3.2.1.55), no gene assigned.
- H+ + 2-C-methyl-D-erythritol2-4-cyclodiphosphate + NADH → H2O + NAD + 1-Hydroxy-2-methyl-2-butenyl 4-diphosphate in the cyrosol. MECDPDH, no gene assigned.
- dATP + GMP ⇌ GDP + dADP in the cyrosol. guanylate kinase (GMP:dATP) (EC 2.7.4.8), no gene assigned.
- H+ [extracellular] + Melibiose [extracellular] ⇌ H+ [cyrosol] + Melibiose [cyrosol]. melibiose transport in via symport, no gene assigned.
- H+ + ATP + CoA + fa4 → PPi + AMP + fa4coa in the cyrosol. FACOAL150(anteiso) (EC 6.2.1.3), no gene assigned.
- H+ + Malonyl-acyl-carrierprotein- + 12-methyl-tridecanoyl-ACP → CO2 + ACP + 14-methyl-3-oxo-pentadecanoyl-ACP in the cyrosol. 12-methyl-tridecanoyl-ACP:malonyl-[acyl-carrier-protein] C-acyltransferase (decarboxylating) (EC 2.3.1.0), no gene assigned.
- H+ + NADPH + 14-methyl-3-oxo-pentadecanoyl-ACP ⇌ NADP + 14-methyl-3-hydroxy-pentadecanoyl-ACP in the cyrosol. 14-methyl-3-oxo-pentadecanoyl-ACP:NADP+ oxidoreductase (EC 1.1.1.0), no gene assigned.
- H+ + AMP + Triphosphate ⇌ PPi + ADP in the cyrosol. adenylate kinase (Inorganic triphosphate) (EC 2.7.4.3), no gene assigned.
- K+ [extracellular] ⇌ K+ [cyrosol]. Potassium uptake (EC 1.A.1.-.-), no gene assigned.
- H+ + ATP + CoA + fa12 → PPi + fa12coa + AMP in the cyrosol. FACOAL170(anteiso) (EC 6.2.1.3), no gene assigned.
- ATP [cyrosol] + H2O [cyrosol] + Cd2+ [cyrosol] → H+ [cyrosol] + ADP [cyrosol] + Phosphate [cyrosol] + Cd2+ [extracellular]. cadmium transport out via ABC system (EC 3.6.3.3), no gene assigned.
- ATP [cyrosol] + H2O [cyrosol] + Amylotriose [extracellular] → H+ [cyrosol] + ADP [cyrosol] + Phosphate [cyrosol] + Amylotriose [cyrosol]. Maltotriose transport via ABC system (EC 3.6.3.18), no gene assigned.
- H+ [extracellular] + Cytosine [extracellular] ⇌ H+ [cyrosol] + Cytosine [cyrosol]. cytosine transport in via proton symport, no gene assigned.
- Ubiquinone-8 + S-Dihydroorotate → Ubiquinol-8 + Orotate in the cyrosol. dihydoorotic acid dehydrogenase (quinone8) (EC 1.3.3.1), no gene assigned.
- H+ [extracellular] + 2-keto-3-deoxygluconate [extracellular] ⇌ H+ [cyrosol] + 2-keto-3-deoxygluconate [cyrosol]. 2-dehydro-3-deoxy-D-gluconate transport via proton symport, reversible, no gene assigned.
- ATP [cyrosol] + H2O [cyrosol] + Hg2+ [cyrosol] → H+ [cyrosol] + ADP [cyrosol] + Phosphate [cyrosol] + Hg2+ [extracellular]. Mercury (Hg+2) ABC transporter, no gene assigned.
- H2O + 2-tetradec-7-enoyl-sn-glycerol 3-phosphate → H+ + Glycerol-3-phosphate + tetradecenoate in the cyrosol. Lysophospholipase L2 (2-acylglycerophosphotidate, n-C14:1) (EC 3.1.1.5), no gene assigned.
- H+ [extracellular] + Sulfate [extracellular] ⇌ H+ [cyrosol] + Sulfate [cyrosol]. sulfate transport in via proton symport (EC 2.A.53.-.-), no gene assigned.
- H+ + Malonyl-acyl-carrierprotein- + 10-methyl-undecanoyl-ACP → CO2 + ACP + 12-methyl-3-oxo-tridecanoyl-ACP in the cyrosol. 10-methyl-undecanoyl-ACP:malonyl-[acyl-carrier-protein] C-acyltransferase (decarboxylating) (EC 2.3.1.0), no gene assigned.
- H+ + NADPH + 12-methyl-3-oxo-tridecanoyl-ACP ⇌ NADP + 12-methyl-3-hydroxy-tridecanoyl-ACP in the cyrosol. 12-methyl-3-oxo-tridecanoyl-ACP:NADP+ oxidoreductase (EC 1.1.1.0), no gene assigned.
- ATP + NH3 + Undecaprenyl-diphospho-N-acetylmuramoyl-(N-acetylglucosamine)-L-alanyl-D-glutamyl-L-lysyl-D-alanyl-D-alanine → H+ + ADP + Phosphate + Undecaprenyl-diphospho-N-acetylmuramoyl-(N-acetylglucosamine)-L-alanyl-D-glutaminyl-L-lysyl-D-alanyl-D-alanine in the cyrosol. Undecaprenyl-diphospho-N-acetylmuramoyl-(N-acetylglucosamine)- (EC 6.3.1.2), no gene assigned.
- ATP [cyrosol] + H2O [cyrosol] + Galactose [extracellular] → H+ [cyrosol] + ADP [cyrosol] + Phosphate [cyrosol] + Galactose [cyrosol]. D-Galactose ABC transport, no gene assigned.
- ATP [cyrosol] + H2O [cyrosol] + Cbl [extracellular] → H+ [cyrosol] + ADP [cyrosol] + Phosphate [cyrosol] + Cbl [cyrosol]. Cob(1)alamin transport via ABC system (EC 3.6.3.33), no gene assigned.
- H2O + NAD + Aminoacetaldehyde → Glycine + 2 H+ + NADH in the cyrosol. aldehyde dehydrogenase (aminoacetaldehyde, NAD), no gene assigned.
- H2O + gly-pro-L → Glycine + H+ + L-Proline in the cyrosol. aminopeptidase, no gene assigned.
- H2O + Ala-Leu → L-Alanine + L-Leucine in the cyrosol. aminopeptidase (EC 3.4.13.18), no gene assigned.
- H+ [cyrosol] + Na+ [extracellular] ⇌ H+ [extracellular] + Na+ [cyrosol]. Proton sodium antiport, no gene assigned.
- H+ [extracellular] + Uracil [extracellular] ⇌ H+ [cyrosol] + Uracil [cyrosol]. Uracil ion-coupled transport (EC 2.A.40.-.-), no gene assigned.
- ATP [cyrosol] + H2O [cyrosol] + Pb [cyrosol] → H+ [cyrosol] + ADP [cyrosol] + Phosphate [cyrosol] + Pb [extracellular]. Lead (Pb+2) ABC transporter, no gene assigned.
- ATP [cyrosol] + H2O [cyrosol] + Maltose [extracellular] → H+ [cyrosol] + ADP [cyrosol] + Phosphate [cyrosol] + Maltose [cyrosol]. Maltose-ABC transport (EC 3.6.3.18, 3.6.3.19, 3.A.1.1.-), no gene assigned.
- Isopentenyldiphosphate + Farnesyldiphosphate → PPi + trans,trans,cis-Geranylgeranyl diphosphate in the cyrosol. Farnesyl diphosphate:Isopentenyl diphosphate farnesyl transferase (EC 2.5.1.-), no gene assigned.
- Urea [extracellular] ⇌ Urea [cyrosol]. Urea transport via facilitate diffusion, encoded by unknown gene.
- ATP [cyrosol] + H2O [cyrosol] + Putrescine [extracellular] → H+ [cyrosol] + ADP [cyrosol] + Phosphate [cyrosol] + Putrescine [cyrosol]. Putrescine-ABC transport (EC 3.6.3.31), no gene assigned.
- S-Adenosyl-L-methionine + Putrescine → CO2 + Spermidine + 5-Methylthioadenosine in the cyrosol. Spermidine synthase, encoded by unknown gene.
- H+ + L-Homoserine + 5-Methylthioadenosine → H2O + S-Adenosyl-L-methionine in the cyrosol. S-Adenosyl-L-methionine hydrolase (EC 3.3.1.2), encoded by unknown gene.
- S-Adenosyl-L-methionine + Dethiobiotin + S → H+ + L-Methionine + 5'-Deoxyadenosine + BIOT in the cyrosol. Biotin synthase (EC 2.8.1.6), no gene assigned.
- ATP [cyrosol] + H2O [cyrosol] + Vitamin B12r [extracellular] → H+ [cyrosol] + ADP [cyrosol] + Phosphate [cyrosol] + Vitamin B12r [cyrosol]. Cobalamin uptake in via ABC transport (EC 3.6.3.33), no gene assigned.
- PPi + H2O → 2 H+ + 2 Phosphate in the cyrosol. Pyrophosphate phosphohydrolase (EC 3.6.1.1), no gene assigned.
- H+ [extracellular] + Riboflavin [extracellular] ⇌ H+ [cyrosol] + Riboflavin [cyrosol]. riboflavin transport in/out via proton symport, no gene assigned.
- ATP [cyrosol] + H2O [cyrosol] + fe3 [extracellular] → H+ [cyrosol] + ADP [cyrosol] + Phosphate [cyrosol] + fe3 [cyrosol]. Fe3+-ABC transport (EC 3.6.3.30), encoded by unknown gene.
- H2O + 5-Hydroxyisourate → CO2 + (R)-Allantoin in the cyrosol. rxn04132, encoded by unknown gene.
- H2O + 5-Hydroxyisourate → CO2 + Allantoin in the cyrosol. rxn04133, encoded by unknown gene.
- H2O [cyrosol] → H2O [extracellular]. H2Ot5, encoded by unknown gene.
- CO2 [extracellular] ⇌ CO2 [cyrosol]. CO2 transport via diffusion, encoded by unknown gene.
- O2 [extracellular] ⇌ O2 [cyrosol]. O2 transport via diffusion, encoded by unknown gene.
- H+ + L-2-Amino-acetoacetate → CO2 + Aminoacetone in the cyrosol. L-2-amino-3-oxobutanoate decarboxylation (spontaneous), encoded by unknown gene.
- NH3 + H2O2 + Glycolaldehyde → H2O + Aminoethanol + O2 in the cyrosol. Ethanolamine:oxygen oxidoreductase (deaminating) (EC 1.4.3.8), encoded by unknown gene.
- H+ + 2-Oxoglutarate + Isochorismate → CO2 + Pyruvate + SHCHC in the cyrosol. isochorismate:2-oxoglutarate:cyclodienyltransferase(decarboxylating, (EC 2.5.1.64), encoded by unknown gene.
- H+ + 2 H2O + NADP + 2 Citrulline + 2 NO → 2 L-Arginine + NADPH + 3 O2 in the cyrosol. L-Arginine,NADPH:oxygen oxidoreductase (nitric-oxide-forming) (EC 1.14.13.39), encoded by unknown gene.
- H+ + NADPH → NADP + H2 in the cyrosol. hydrogen:NADP+ oxidoreductase (EC 1.12.1.2), encoded by unknown gene.
- H+ [extracellular] + L-Leucine [extracellular] → H+ [cyrosol] + L-Leucine [cyrosol]. Branched chain amino acid:H+ symporter (Leucine), encoded by unknown gene.
- O2 + 2-Octaprenyl-6-methoxyphenol → H2O + 2-Octaprenyl-6-methoxy-1,4-benzoquinone in the cyrosol. 2-octaprenyl-6-methoxyphenol hydroxylase, encoded by unknown gene.
- CoA + NAD + 3MOP → CO2 + NADH + 2-Methylbutyryl-CoA in the cyrosol. (S)-3-methyl-2-oxopentanoate:NAD+ 2-oxidoreductase (EC 1.2.1.25), encoded by unknown gene.
- H+ [extracellular] + L-Arginine [extracellular] → H+ [cyrosol] + L-Arginine [cyrosol]. ARGt2, encoded by unknown gene.
- H+ [extracellular] + L-Phenylalanine [extracellular] → H+ [cyrosol] + L-Phenylalanine [cyrosol]. PHEt6 (EC 2.A.3.1.-), encoded by unknown gene.
- H+ [extracellular] + L-Histidine [extracellular] → H+ [cyrosol] + L-Histidine [cyrosol]. HISt2, encoded by unknown gene.
- Succinylbenzoyl-CoA → CoA + 1-4-Dihydroxy-2-naphthoate in the cyrosol. O-Succinylbenzoyl-CoA 1,4-dihydroxy-2-naphthoate-lyase (EC 4.1.3.36), encoded by unknown gene.
- H2O + 30 UDP-N-acetyl-D-galactosamine + 30 UDP-glucose → 30 UMP + 30 UDP + tcam in the cyrosol. TECA4S, encoded by unknown gene.
- H+ [extracellular] + L-Tyrosine [extracellular] → H+ [cyrosol] + L-Tyrosine [cyrosol]. TYRt6 (EC 2.A.3.1.-), encoded by unknown gene.
- H+ [cyrosol] + K+ [cyrosol] + Zn2+ [extracellular] → H+ [extracellular] + K+ [extracellular] + Zn2+ [cyrosol]. ZN2t4, encoded by unknown gene.
- 2 Cytochrome c3+ [cyrosol] + 2 H2O [extracellular] → 2 H+ [extracellular] + 2 Cytochrome c2+ [cyrosol] + H2O2 [extracellular]. cytochrome-c peroxidase (EC 1.11.1.5), encoded by unknown gene.
- CoA + NAD + 4MOP → CO2 + NADH + Isovaleryl-CoA in the cyrosol. 4-Methyl-2-oxopentanoate:NAD+ oxidoreductase (EC 1.2.1.25), encoded by unknown gene.
- H+ [cyrosol] + Ca2+ [extracellular] → H+ [extracellular] + Ca2+ [cyrosol]. calcium transport in/out via proton antiporter (EC 2.A.19.-.-), encoded by unknown gene.
- Co2+ [extracellular] → Co2+ [cyrosol]. cobalt transport in/out via permease (no H+), encoded by unknown gene.
- Precorrin 2 + Co2+ → Cobalt-precorrin 2 in the cyrosol. sirohydrochlorin cobaltochelatase (EC 4.99.1.3), encoded by unknown gene.
- O2 + 2 2-Octaprenylphenol → 2 2-Octaprenyl-6-hydroxyphenol in the cyrosol. 2-octaprenylphenol hydroxylase, encoded by unknown gene.
- H+ [extracellular] + L-Lysine [extracellular] → H+ [cyrosol] + L-Lysine [cyrosol]. L-lysine reversible transport via proton symport, encoded by unknown gene.
- H2O + NAD + AIR → 4 H+ + 2 Formate + NADH + 4-Amino-5-phosphomethyl-2-methylpyrimidine in the cyrosol. 4-amino-2-methyl-5-phosphomethylpyrimidine synthetase, encoded by unknown gene.
- H+ [extracellular] + ocdca [extracellular] → H+ [cyrosol] + ocdca [cyrosol]. Octadecanoate transport via proton symport, encoded by unknown gene.
- H+ [extracellular] + LACT [extracellular] → H+ [cyrosol] + LACT [cyrosol]. Lactose transport via proton symport, encoded by unknown gene.
- 1,2-Diisoheptadecanoyl-sn-glycerol + UDP-glucose → UDP + Monoglucosyl-1,2 diisoheptadecanoylglycerol in the cyrosol. isoheptadecanoyl-UDP-glucosyltransferase (monoglucosyl), encoded by unknown gene.
- UDP-glucose + Monoglucosyl-1,2 diisoheptadecanoylglycerol → UDP + Diglucosyl-1,2 diisoheptadecanoylglycerol in the cyrosol. isoheptadecanoyl-UDP-glucosyltransferase (diglucosyl), encoded by unknown gene.
- 24 CDPglycerol + Diglucosyl-1,2 diisoheptadecanoylglycerol → 24 CMP + Isoheptadecanoyllipoteichoic acid (n=24), linked, unsubstituted in the cyrosol. isoheptadecanoyl-lipoteichoic acid synthesis (n=24), linked, unsubstituted (EC 2.7.8.12), encoded by unknown gene.
- 24 ATP + 24 D-Alanine + Isoheptadecanoyllipoteichoic acid (n=24), linked, unsubstituted → 24 PPi + 24 AMP + Isoheptadecanoyllipoteichoic acid (n=24), linked, D-alanine substituted in the cyrosol. isoheptadecanoyl-lipoteichoic acid synthesis (n=24), unlinked, D-alanine substituted, encoded by unknown gene.
- 24 UDP-N-acetylglucosamine + Isoheptadecanoyllipoteichoic acid (n=24), linked, unsubstituted → 24 UDP + Isoheptadecanoyllipoteichoic acid (n=24), linked, N-acetyl-D-glucosamine in the cyrosol. isoheptadecanoyl-lipoteichoic acid synthesis (n=24), linked, N-acetylglucosamine substituted (EC 2.7.8.-), encoded by unknown gene.
- 24 UDP-glucose + Isoheptadecanoyllipoteichoic acid (n=24), linked, unsubstituted → 24 UDP + Isoheptadecanoyllipoteichoic acid (n=24), linked, glucose substituted in the cyrosol. isoheptadecanoyl-lipoteichoic acid synthesis (n=24), linked, glucose substituted (EC 2.4.1.52), encoded by unknown gene.
- UDP-glucose + 1,2-Dianteisoheptadecanoyl-sn-glycerol → UDP + Monoglucosyl-1,2 dianteisoheptadecanoylglycerol in the cyrosol. anteisoheptadecanoyl-UDP-glucosyltransferase (monoglucosyl), encoded by unknown gene.
- UDP-glucose + Monoglucosyl-1,2 dianteisoheptadecanoylglycerol → UDP + Diglucosyl-1,2 dianteisoheptadecanoylglycerol in the cyrosol. anteisoheptadecanoyl-UDP-glucosyltransferase (diglucosyl), encoded by unknown gene.
- 24 CDPglycerol + Diglucosyl-1,2 dianteisoheptadecanoylglycerol → 24 CMP + Anteisoheptadecanoyllipoteichoic acid (n=24), linked, unsubstituted in the cyrosol. anteisoheptadecanoyl-lipoteichoic acid synthesis (n=24), linked, unsubstituted (EC 2.7.8.12), encoded by unknown gene.
- 24 UDP-N-acetylglucosamine + Anteisoheptadecanoyllipoteichoic acid (n=24), linked, unsubstituted → 24 UDP + Anteisoheptadecanoyllipoteichoic acid (n=24), linked, N-acetyl-D-glucosamine in the cyrosol. anteisoheptadecanoyl-lipoteichoic acid synthesis (n=24), linked, N-acetylglucosamine substituted (EC 2.7.8.-), encoded by unknown gene.
- 24 ATP + 24 D-Alanine + Anteisoheptadecanoyllipoteichoic acid (n=24), linked, unsubstituted → 24 PPi + 24 AMP + Anteisoheptadecanoyllipoteichoic acid (n=24), linked, D-alanine substituted in the cyrosol. anteisoheptadecanoyl-lipoteichoic acid synthesis (n=24), unlinked, D-alanine substituted, encoded by unknown gene.
- 24 UDP-glucose + Anteisoheptadecanoyllipoteichoic acid (n=24), linked, unsubstituted → 24 UDP + Anteisoheptadecanoyllipoteichoic acid (n=24), linked, glucose substituted in the cyrosol. anteisoheptadecanoyl-lipoteichoic acid synthesis (n=24), linked, glucose substituted (EC 2.4.1.52), encoded by unknown gene.
- 1,2-Diacyl-sn-glycerol dioctadecanoyl + UDP-glucose → UDP + Monoglucosyl-1,2 distearoylglycerol in the cyrosol. stearoyl-UDP-glucosyltransferase (monoglucosyl), encoded by unknown gene.
- UDP-glucose + Monoglucosyl-1,2 distearoylglycerol → UDP + Diglucosyl-1,2 distearoylglycerol in the cyrosol. stearoyl-UDP-glucosyltransferase (diglucosyl), encoded by unknown gene.
- 24 CDPglycerol + Diglucosyl-1,2 distearoylglycerol → 24 CMP + Stearoyllipoteichoic acid (n=24), linked, unsubstituted in the cyrosol. stearoyl-lipoteichoic acid synthesis (n=24), linked, unsubstituted (EC 2.7.8.12), encoded by unknown gene.
- 24 UDP-glucose + Stearoyllipoteichoic acid (n=24), linked, unsubstituted → 24 UDP + Stearoyllipoteichoic acid (n=24), linked, glucose substituted in the cyrosol. stearoyl-lipoteichoic acid synthesis (n=24), linked, glucose substituted (EC 2.4.1.52), encoded by unknown gene.
- 24 ATP + 24 D-Alanine + Stearoyllipoteichoic acid (n=24), linked, unsubstituted → 24 PPi + 24 AMP + Stearoyllipoteichoic acid (n=24), linked, D-alanine substituted in the cyrosol. stearoyl-lipoteichoic acid synthesis (n=24), unlinked, D-alanine substituted, encoded by unknown gene.
- 24 UDP-N-acetylglucosamine + Stearoyllipoteichoic acid (n=24), linked, unsubstituted → 24 UDP + Stearoyllipoteichoic acid (n=24), linked, N-acetyl-D-glucosamine in the cyrosol. stearoyl-lipoteichoic acid synthesis (n=24), linked, N-acetylglucosamine substituted (EC 2.7.8.-), encoded by unknown gene.
- H+ [extracellular] + L-Tryptophan [extracellular] → H+ [cyrosol] + L-Tryptophan [cyrosol]. L-tryptophan transport in via proton symport (EC 2.A.3.1.-), encoded by unknown gene.
- H+ [extracellular] + L-Valine [extracellular] → H+ [cyrosol] + L-Valine [cyrosol]. L-valine transport in via proton symport, encoded by unknown gene.
- H+ [cyrosol] + L-Methionine [extracellular] → L-Methionine [cyrosol] + H+ [extracellular]. L-methionine transport out via proton antiport, encoded by unknown gene.
- H+ [extracellular] + L-Isoleucine [extracellular] → H+ [cyrosol] + L-Isoleucine [cyrosol]. Branched chain amino acid:H+ symporter (Isoleucine), encoded by unknown gene.
- H2O + NAD + N2 → NADH + Nitrous oxide in the cyrosol. Nitrogen:(NAD) oxidoreductase (N2O-forming) (EC 1.7.99.6), encoded by unknown gene.
- Mg [cyrosol] ⇌ Mg [extracellular]. magnesium transport in/out via permease (no H+) (EC 1.A.35.-.-), no gene assigned.
- ATP [cyrosol] + H2O [cyrosol] + Mg [extracellular] → H+ [cyrosol] + ADP [cyrosol] + Phosphate [cyrosol] + Mg [cyrosol]. magnesium transport via ABC system (EC 3.6.3.2), encoded by unknown gene.
- ADPglucose + glycogen(n-1) ⇌ ADP + Glycogen in the cyrosol. glycogen synthase (ADPGlc) (EC 2.4.1.21), no gene assigned.
- H+ + Phosphate + Glycogen ⇌ Glucose-1-phosphate + glycogen(n-1) in the cyrosol. cpd00155 phosphorylase (EC 2.4.1.1), no gene assigned.
- ATP [cyrosol] + H2O [cyrosol] + D-Ribose [extracellular] → H+ [cyrosol] + ADP [cyrosol] + Phosphate [cyrosol] + D-Ribose [cyrosol]. D-Ribose ABC transport (EC 3.6.3.17), no gene assigned.
- ATP [cyrosol] + H2O [cyrosol] + D-Ribose [cyrosol] → H+ [cyrosol] + ADP [cyrosol] + Phosphate [cyrosol] + D-Ribose [extracellular]. D-ribose transport out via ABC system (EC 3.A.1.2.-), no gene assigned.
- ATP [cyrosol] + H2O [cyrosol] + Cu2+ [extracellular] → H+ [cyrosol] + ADP [cyrosol] + Phosphate [cyrosol] + Cu2+ [cyrosol]. Copper transport via ABC system, no gene assigned.
- ATP [cyrosol] + H2O [cyrosol] + Cu2+ [cyrosol] → H+ [cyrosol] + ADP [cyrosol] + Phosphate [cyrosol] + Cu2+ [extracellular]. Copper export via ATPase (EC 3.6.3.4), no gene assigned.